Selenocompound metabolism - Variovorax sp. PAMC 28711
KEGG pathway vaa00450
Organism: Variovorax sp. PAMC 28711 (Prokaryotes > Bacteria > Betaproteobacteria > Variovorax)
Derived from the reference map by orthology, which does not show that the pathway is active here.
Class: Metabolism > Metabolism of other amino acids

Reactions
Hydrogen selenide => Selenophosphoric acid. ATP + Hydrogen selenide + H2O <=> AMP + Selenophosphoric acid + Orthophosphate (R03595, EC 2.7.9.3). Catalysed by selenide, water dikinase: AX767_04805.
L-Seryl-tRNA(Sec) + Selenophosphoric acid => L-Selenocysteinyl-tRNA(Sec). L-Seryl-tRNA(Sec) + Selenophosphoric acid <=> L-Selenocysteinyl-tRNA(Sec) + Orthophosphate (R08219, EC 2.9.1.1). Catalysed by L-seryl-tRNA(Ser) seleniumtransferase: AX767_04745.
Selenate => Adenylyl selenate. ATP + Selenate <=> Diphosphate + Adenylyl selenate (R04929, EC 2.7.7.4). Catalysed by sulfate adenylyltransferase subunit 1: AX767_20440; sulfate adenylyltransferase subunit 2: AX767_20435.
L-Selenocystathionine => Selenohomocysteine. L-Selenocystathionine + H2O <=> Selenohomocysteine + Ammonia + Pyruvate (R04941, EC 4.4.1.13). Catalysed by cysteine-S-conjugate beta-lyase: AX767_00680, AX767_01590.
Selenohomocysteine => L-Selenomethionine. Selenohomocysteine + 5-Methyltetrahydropteroyltri-L-glutamate <=> L-Selenomethionine + Tetrahydropteroyltri-L-glutamate (R09365, EC 2.1.1.13, 2.1.1.14). Catalysed by 5-methyltetrahydrofolate--homocysteine methyltransferase: AX767_09915; 5-methyltetrahydropteroyltriglutamate--homocysteine methyltransferase: AX767_17350.
L-Selenomethionine => Selenomethionyl-tRNA(Met). ATP + L-Selenomethionine + tRNA(Met) <=> AMP + Diphosphate + Selenomethionyl-tRNA(Met) (R04773, EC 6.1.1.10). Catalysed by methionyl-tRNA synthetase: AX767_04930.
Selenite => Hydrogen selenide. Hydrogen selenide + 3 NADP+ + 3 H2O <=> Selenite + 3 NADPH + 5 H+ (R03596, EC 1.8.1.9). Catalysed by thioredoxin reductase (NADPH): AX767_14605, AX767_20450.
Methylselenic acid => Methaneselenol. 2 NADPH + 2 H+ + Methylselenic acid <=> 2 NADP+ + 2 H2O + Methaneselenol (R09372, EC 1.8.1.9). Catalysed by thioredoxin reductase (NADPH): AX767_14605, AX767_20450.
